# Cardiolipin Biosynthesis CL(16:1(9Z)/16:1(9Z)/22:6(4Z,7Z,10Z,13Z,16Z,19Z)/16:1(9Z)) (SMP0027594, PW028471)

Organism: Homo sapiens
Category: Metabolite Pathway / Metabolic

## Description
Cardiolipin (CL) is an important component of the inner mitochondrial membrane where it constitutes about 20% of the total lipid composition. It is essential for the optimal function of numerous enzymes that are involved in mitochondrial energy metabolism. (Wikipedia) Cardiolipin biosynthesis occurs mainly in the mitochondria, but there also exists an alternative synthesis route for CDP-diacylglycerol that takes place in the endoplasmic reticulum. This second route may supplement this pathway. All membrane-localized enzymes are coloured dark green in the image. First, dihydroxyacetone phosphate (or glycerone phosphate) from glycolysis is used by the cytosolic enzyme glycerol-3-phosphate dehydrogenase [NAD(+)] to synthesize sn-glycerol 3-phosphate. Second, the mitochondrial outer membrane enzyme glycerol-3-phosphate acyltransferase esterifies an acyl-group to the sn-1 position of sn-glycerol 3-phosphate to form 1-acyl-sn-glycerol 3-phosphate (lysophosphatidic acid or LPA). Third, the enzyme 1-acyl-sn-glycerol-3-phosphate acyltransferase converts LPA into phosphatidic acid (PA or 1,2-diacyl-sn-glycerol 3-phosphate) by esterifying an acyl-group to the sn-2 position of the glycerol backbone. PA is then transferred to the inner mitochondrial membrane to continue cardiolipin synthesis. Fourth, magnesium-dependent phosphatidate cytidylyltransferase catalyzes the conversion of PA into CDP-diacylglycerol. Fifth, CDP-diacylglycerol--glycerol-3-phosphate 3-phosphatidyltransferase synthesizes phosphatidylglycerophosphate (PGP). Sixth, phosphatidylglycerophosphatase and protein-tyrosine phosphatase dephosphorylates PGP to form phosphatidylglycerol (PG). Last, cardiolipin synthase catalyzes the synthesis of cardiolipin by transferring a phosphatidyl group from a second CDP-diacylglycerol to PG. It requires a divalent metal cation cofactor.

## Proteins
Phosphatidate cytidylyltransferase 2 (CDS2, O95674); Cardiolipin synthase (CRLS1, Q9UJA2); CDP-diacylglycerol--glycerol-3-phosphate 3-phosphatidyltransferase, mitochondrial (PGS1, Q32NB8); Glycerol-3-phosphate acyltransferase 1, mitochondrial (GPAM, Q9HCL2); Glycerol-3-phosphate dehydrogenase [NAD(+)], cytoplasmic (GPD1, P21695); Phosphatidylglycerophosphatase and protein-tyrosine phosphatase 1 (PTPMT1, Q8WUK0); 1-acyl-sn-glycerol-3-phosphate acyltransferase epsilon (AGPAT5, Q9NUQ2)

## Metabolites
CDP-DG(16:1(9Z)/16:1(9Z)); CDP-DG(22:6(4Z,7Z,10Z,13Z,16Z,19Z)/16:1(9Z)); CL(16:1(9Z)/16:1(9Z)/22:6(4Z,7Z,10Z,13Z,16Z,19Z)/16:1(9Z)); Coenzyme A; Cytidine monophosphate; Cytidine triphosphate; Dihydroxyacetone phosphate; Glycerol 3-phosphate; Hydrogen Ion; LPA(16:1(9Z)/0:0); NAD; NADH; PA(16:1(9Z)/16:1(9Z)); PG(16:1(9Z)/16:1(9Z)); PGP(16:1(9Z)/16:1(9Z)); Palmitoleyl-CoA; Phosphate; Pyrophosphate; Water

## Reactions and transport
1. NADH + Dihydroxyacetone phosphate + Hydrogen Ion => NAD + Glycerol 3-phosphate; enzyme: Glycerol-3-phosphate dehydrogenase [NAD(+)], cytoplasmic (GPD1)
2. Palmitoleyl-CoA + Glycerol 3-phosphate => Coenzyme A + LPA(16:1(9Z)/0:0); enzyme: Glycerol-3-phosphate acyltransferase 1, mitochondrial (GPAM)
3. LPA(16:1(9Z)/0:0) + Palmitoleyl-CoA => Coenzyme A + PA(16:1(9Z)/16:1(9Z)); enzyme: 1-acyl-sn-glycerol-3-phosphate acyltransferase epsilon (AGPAT5)
4. Cytidine triphosphate + PA(16:1(9Z)/16:1(9Z)) => CDP-DG(16:1(9Z)/16:1(9Z)) + Pyrophosphate; enzyme: Phosphatidate cytidylyltransferase 2 (CDS2); EC 2.7.7.41
5. CDP-DG(16:1(9Z)/16:1(9Z)) + Glycerol 3-phosphate => Cytidine monophosphate + PGP(16:1(9Z)/16:1(9Z)); enzyme: CDP-diacylglycerol--glycerol-3-phosphate 3-phosphatidyltransferase, mitochondrial (PGS1); EC 2.7.8.5
6. PGP(16:1(9Z)/16:1(9Z)) + Water => PG(16:1(9Z)/16:1(9Z)) + Phosphate; enzyme: Phosphatidylglycerophosphatase and protein-tyrosine phosphatase 1 (PTPMT1)
7. PG(16:1(9Z)/16:1(9Z)) + CDP-DG(22:6(4Z,7Z,10Z,13Z,16Z,19Z)/16:1(9Z)) => Cytidine monophosphate + CL(16:1(9Z)/16:1(9Z)/22:6(4Z,7Z,10Z,13Z,16Z,19Z)/16:1(9Z)); enzyme: Cardiolipin synthase (CRLS1)

## Linked pathways
Glycolysis via Dihydroxyacetone phosphate

## References
PMID 16678169, PMID 21173190, PMID 22409430, PMID 18238778, PMID 16460752, PMID 24549054, PMID 7772607, PMID 14702039, PMID 17974005